Pathway: Starch and sucrose metabolism - Chlamydia trachomatis E/150
KEGG pathway ctk00500
Organism: Chlamydia trachomatis E/150 (Prokaryotes > Bacteria > Chlamydiota > Chlamydia)
Projected from a reference pathway through KEGG orthologs, so not all of it need apply to this organism.
Class: Metabolism > Carbohydrate metabolism

## Glycogen biosynthesis, glucose-1P => glycogen/starch (module M00854, complete in this genome)
1) D-Glucose 1-phosphate => UDP-glucose. Reaction R00289. No gene is listed for this step.
2) UDP-glucose => Amylose. Reaction R00292. No gene is listed for this step.
3) From the substrate of step 1: D-Glucose 1-phosphate => ADP-glucose. ATP + D-Glucose 1-phosphate <=> Diphosphate + ADP-glucose (R00948, EC 2.7.7.27). Catalysed by glucose-1-phosphate adenylyltransferase: E150_02590.
4) ADP-glucose => Amylose. ADP-glucose + Amylose <=> ADP + Amylose (R02421, EC 2.4.1.21). Catalysed by starch synthase: glgA (E150_04265).
5) Amylose <=> Starch (R02110, EC 2.4.1.18). Catalysed by 1,4-alpha-glucan branching enzyme: E150_04655.

## Further reactions
  Starch => Maltodextrin. Starch + n H2O <=> (n+1) Maltodextrin (R11261, EC 3.2.1.68). Catalysed by isoamylase: E150_00225.
  Starch => D-Glucose 1-phosphate. Starch + Orthophosphate <=> Amylose + D-Glucose 1-phosphate (R02111, EC 2.4.1.1). Catalysed by glycogen phosphorylase: E150_01290; 4-alpha-glucanotransferase: E150_00460.
  D-Glucose 6-phosphate <=> D-Fructose 6-phosphate (R00771, EC 5.3.1.9). Catalysed by glucose-6-phosphate isomerase: pgi (E150_01985).
  Maltose => D-Glucose + Amylose. Amylose + n D-Glucose <=> n Maltose (R05196, EC 2.4.1.25). Catalysed by 4-alpha-glucanotransferase: E150_00460.

## Modules complete in this genome
  Glycogen biosynthesis, glucose-1P => glycogen/starch (M00854)
